P.putidaF1_draft.xml (federatedcloud/DouglasMetabolicModels): Glycerophospholipid Metabolism
Organism: an organism or community that the file does not name
55 reactions and 13 genes.

1. CDP diacylglycerol synthetase n C120, EC 2.7.7.41
   CTP + H + 1 2 didodecanoyl sn glycerol 3 phosphate -> CDP 1 2 didodecanoylglycerol + Diphosphate  (cytosol)
   Genes: Pput_4181

2. Phosphatidylglycerol synthase n C120, EC 2.7.8.5
   CDP 1 2 didodecanoylglycerol + Glycerol 3 phosphate -> CMP + H + Phosphatidylglycerophosphate didodecanoyl n C120  (cytosol)
   Genes: Pput_1767

3. phosphatidylglycerophosphate transport via ABC system n C120 periplasm
   ATP [cytosol] + H2O [cytosol] + Phosphatidylglycerophosphate didodecanoyl n C120 [cytosol] -> ADP [cytosol] + H [cytosol] + Phosphate [cytosol] + Phosphatidylglycerophosphate didodecanoyl n C120 [periplasm]
   Genes: Pput_4807

4. phosphatidylglycerol phosphate phosphatase periplasm n C140, EC 3.1.3.27
   H2O + Phosphatidylglycerophosphate didodecanoyl n C120 -> Phosphatidylglycerol didodecanoyl n C120 + Phosphate  (periplasm)
   Genes: Pput_0555

5. cardiolipin synthase periplasmic n C120
   2 Phosphatidylglycerol didodecanoyl n C120 <-> cardiolipin tetradodecanoyl n C120 + Glycerol  (periplasm)
   Genes: Pput_5272

6. cardiolipin synthase periplasmic n C160
   2 Phosphatidylglycerol dihexadecanoyl n C160 <-> cardiolipin tetrahexadecanoyl n C160 + Glycerol  (periplasm)
   Genes: Pput_5272

7. cardiolipin synthase periplasmic n C161
   2 Phosphatidylglycerol dihexadec 9 enoyl n C161 <-> cardiolipin tetrahexadec 9 enoyl n C161 + Glycerol  (periplasm)
   Genes: Pput_5272

8. cardiolipin synthase periplasmic n C180
   2 Phosphatidylglycerol dioctadecanoyl n C180 <-> cardiolipin tetraoctadecanoyl n C180 + Glycerol  (periplasm)
   Genes: Pput_5272

9. cardiolipin synthase periplasmic n C181
   2 Phosphatidylglycerol dioctadec 11 enoyl n C181 <-> cardiolipin tetraoctadec 11 enoyl n C181 + Glycerol  (periplasm)
   Genes: Pput_5272

10. glycerol transport via channel periplasm
   Glycerol [cytosol] <-> Glycerol [periplasm]
   Genes: Pput_1117

11. phosphatidylglycerol phosphate phosphatase n C140, EC 3.1.3.27
   H2O + Phosphatidylglycerophosphate didodecanoyl n C120 -> Phosphatidylglycerol didodecanoyl n C120 + Phosphate  (cytosol)
   Genes: Pput_0555

12. Phosphatidylserine syntase n C120, EC 2.7.8.8
   CDP 1 2 didodecanoylglycerol + L Serine -> CMP + H + phosphatidylserine didodecanoyl n C120  (cytosol)
   Genes: Pput_2065 or Pput_4541

13. Phosphatidylserine decarboxylase n C120, EC 4.1.1.65
   H + phosphatidylserine didodecanoyl n C120 -> CO2 + phosphatidylethanolamine didodecanoyl n C120  (cytosol)
   Genes: Pput_4784

14. phosphatidylethanolamine transport via ABC system n C120 periplasm
   ATP [cytosol] + H2O [cytosol] + phosphatidylethanolamine didodecanoyl n C120 [cytosol] -> ADP [cytosol] + H [cytosol] + Phosphate [cytosol] + phosphatidylethanolamine didodecanoyl n C120 [periplasm]
   Genes: Pput_4807

15. CDP diacylglycerol synthetase n C160, EC 2.7.7.41
   CTP + H + 1 2 dihexadecanoyl sn glycerol 3 phosphate -> CDP 1 2 dihexadecanoylglycerol + Diphosphate  (cytosol)
   Genes: Pput_4181

16. Phosphatidylglycerol synthase n C160, EC 2.7.8.5
   CDP 1 2 dihexadecanoylglycerol + Glycerol 3 phosphate -> CMP + H + Phosphatidylglycerophosphate dihexadecanoyl n C160  (cytosol)
   Genes: Pput_1767

17. phosphatidylglycerophosphate transport via ABC system n C160 periplasm
   ATP [cytosol] + H2O [cytosol] + Phosphatidylglycerophosphate dihexadecanoyl n C160 [cytosol] -> ADP [cytosol] + H [cytosol] + Phosphate [cytosol] + Phosphatidylglycerophosphate dihexadecanoyl n C160 [periplasm]
   Genes: Pput_4807

18. phosphatidylglycerol phosphate phosphatase periplasm n C160, EC 3.1.3.27
   H2O + Phosphatidylglycerophosphate dihexadecanoyl n C160 -> Phosphatidylglycerol dihexadecanoyl n C160 + Phosphate  (periplasm)
   Genes: Pput_0555

19. phosphatidylglycerol phosphate phosphatase n C160, EC 3.1.3.27
   H2O + Phosphatidylglycerophosphate dihexadecanoyl n C160 -> Phosphatidylglycerol dihexadecanoyl n C160 + Phosphate  (cytosol)
   Genes: Pput_0555

20. Phosphatidylserine syntase n C160, EC 2.7.8.8
   CDP 1 2 dihexadecanoylglycerol + L Serine -> CMP + H + phosphatidylserine dihexadecanoyl n C160  (cytosol)
   Genes: Pput_2065 or Pput_4541

21. Phosphatidylserine decarboxylase n C160, EC 4.1.1.65
   H + phosphatidylserine dihexadecanoyl n C160 -> CO2 + phosphatidylethanolamine dihexadecanoyl n C160  (cytosol)
   Genes: Pput_4784

22. phosphatidylethanolamine transport via ABC system n C160 periplasm
   ATP [cytosol] + H2O [cytosol] + phosphatidylethanolamine dihexadecanoyl n C160 [cytosol] -> ADP [cytosol] + H [cytosol] + Phosphate [cytosol] + phosphatidylethanolamine dihexadecanoyl n C160 [periplasm]
   Genes: Pput_4807

23. CDP diacylglycerol synthetase n C161, EC 2.7.7.41
   CTP + H + 1 2 dihexadec 9 enoyl sn glycerol 3 phosphate -> CDP 1 2 dihexadec 9 enoylglycerol + Diphosphate  (cytosol)
   Genes: Pput_4181

24. Phosphatidylglycerol synthase n C161, EC 2.7.8.5
   CDP 1 2 dihexadec 9 enoylglycerol + Glycerol 3 phosphate -> CMP + H + Phosphatidylglycerophosphate dihexadec 9 enoyl n C161  (cytosol)
   Genes: Pput_1767

25. phosphatidylglycerophosphate transport via ABC system n C161 periplasm
   ATP [cytosol] + H2O [cytosol] + Phosphatidylglycerophosphate dihexadec 9 enoyl n C161 [cytosol] -> ADP [cytosol] + H [cytosol] + Phosphate [cytosol] + Phosphatidylglycerophosphate dihexadec 9 enoyl n C161 [periplasm]
   Genes: Pput_4807

26. phosphatidylglycerol phosphate phosphatase periplasm n C161, EC 3.1.3.27
   H2O + Phosphatidylglycerophosphate dihexadec 9 enoyl n C161 -> Phosphatidylglycerol dihexadec 9 enoyl n C161 + Phosphate  (periplasm)
   Genes: Pput_0555

27. phosphatidylglycerol phosphate phosphatase n C161, EC 3.1.3.27
   H2O + Phosphatidylglycerophosphate dihexadec 9 enoyl n C161 -> Phosphatidylglycerol dihexadec 9 enoyl n C161 + Phosphate  (cytosol)
   Genes: Pput_0555

28. Phosphatidylserine syntase n C161, EC 2.7.8.8
   CDP 1 2 dihexadec 9 enoylglycerol + L Serine -> CMP + H + phosphatidylserine dihexadec 9 enoyl n C161  (cytosol)
   Genes: Pput_2065 or Pput_4541

29. Phosphatidylserine decarboxylase n C161, EC 4.1.1.65
   H + phosphatidylserine dihexadec 9 enoyl n C161 -> CO2 + phosphatidylethanolamine dihexadec 9enoyl n C161  (cytosol)
   Genes: Pput_4784

30. phosphatidylethanolamine transport via ABC system n C161 periplasm
   ATP [cytosol] + H2O [cytosol] + phosphatidylethanolamine dihexadec 9enoyl n C161 [cytosol] -> ADP [cytosol] + H [cytosol] + Phosphate [cytosol] + phosphatidylethanolamine dihexadec 9enoyl n C161 [periplasm]
   Genes: Pput_4807

31. CDP diacylglycerol synthetase n C180, EC 2.7.7.41
   CTP + H + 1 2 dioctadecanoyl sn glycerol 3 phosphate -> CDP 1 2 dioctadecanoylglycerol + Diphosphate  (cytosol)
   Genes: Pput_4181

32. Phosphatidylglycerol synthase n C180, EC 2.7.8.5
   CDP 1 2 dioctadecanoylglycerol + Glycerol 3 phosphate -> CMP + H + Phosphatidylglycerophosphate dioctadecanoyl n C180  (cytosol)
   Genes: Pput_1767

33. phosphatidylglycerophosphate transport via ABC system n C180 periplasm
   ATP [cytosol] + H2O [cytosol] + Phosphatidylglycerophosphate dioctadecanoyl n C180 [cytosol] -> ADP [cytosol] + H [cytosol] + Phosphate [cytosol] + Phosphatidylglycerophosphate dioctadecanoyl n C180 [periplasm]
   Genes: Pput_4807

34. phosphatidylglycerol phosphate phosphatase periplasm n C180, EC 3.1.3.27
   H2O + Phosphatidylglycerophosphate dioctadecanoyl n C180 -> Phosphatidylglycerol dioctadecanoyl n C180 + Phosphate  (periplasm)
   Genes: Pput_0555

35. phosphatidylglycerol phosphate phosphatase n C180, EC 3.1.3.27
   H2O + Phosphatidylglycerophosphate dioctadecanoyl n C180 -> Phosphatidylglycerol dioctadecanoyl n C180 + Phosphate  (cytosol)
   Genes: Pput_0555

36. Phosphatidylserine syntase n C180, EC 2.7.8.8
   CDP 1 2 dioctadecanoylglycerol + L Serine -> CMP + H + phosphatidylserine dioctadecanoyl n C180  (cytosol)
   Genes: Pput_2065 or Pput_4541

37. Phosphatidylserine decarboxylase n C180, EC 4.1.1.65
   H + phosphatidylserine dioctadecanoyl n C180 -> CO2 + phosphatidylethanolamine dioctadecanoyl n C180  (cytosol)
   Genes: Pput_4784

38. phosphatidylethanolamine transport via ABC system n C180 periplasm
   ATP [cytosol] + H2O [cytosol] + phosphatidylethanolamine dioctadecanoyl n C180 [cytosol] -> ADP [cytosol] + H [cytosol] + Phosphate [cytosol] + phosphatidylethanolamine dioctadecanoyl n C180 [periplasm]
   Genes: Pput_4807

39. CDP diacylglycerol synthetase n C181, EC 2.7.7.41
   CTP + H + 1 2 dioctadec 11 enoyl sn glycerol 3 phosphate -> CDP 1 2 dioctadec 11 enoylglycerol + Diphosphate  (cytosol)
   Genes: Pput_4181

40. Phosphatidylglycerol synthase n C181, EC 2.7.8.5
   CDP 1 2 dioctadec 11 enoylglycerol + Glycerol 3 phosphate -> CMP + H + Phosphatidylglycerophosphate dioctadec 11 enoyl n C181  (cytosol)
   Genes: Pput_1767

41. phosphatidylglycerophosphate transport via ABC system n C181 periplasm
   ATP [cytosol] + H2O [cytosol] + Phosphatidylglycerophosphate dioctadec 11 enoyl n C181 [cytosol] -> ADP [cytosol] + H [cytosol] + Phosphate [cytosol] + Phosphatidylglycerophosphate dioctadec 11 enoyl n C181 [periplasm]
   Genes: Pput_4807

42. phosphatidylglycerol phosphate phosphatase periplasm n C181, EC 3.1.3.27
   H2O + Phosphatidylglycerophosphate dioctadec 11 enoyl n C181 -> Phosphatidylglycerol dioctadec 11 enoyl n C181 + Phosphate  (periplasm)
   Genes: Pput_0555

43. phosphatidylglycerol phosphate phosphatase n C181, EC 3.1.3.27
   H2O + Phosphatidylglycerophosphate dioctadec 11 enoyl n C181 -> Phosphatidylglycerol dioctadec 11 enoyl n C181 + Phosphate  (cytosol)
   Genes: Pput_0555

44. Phosphatidylserine syntase n C181, EC 2.7.8.8
   CDP 1 2 dioctadec 11 enoylglycerol + L Serine -> CMP + H + phosphatidylserine dioctadec 11 enoyl n C181  (cytosol)
   Genes: Pput_2065 or Pput_4541

45. Phosphatidylserine decarboxylase n C181, EC 4.1.1.65
   H + phosphatidylserine dioctadec 11 enoyl n C181 -> CO2 + phosphatidylethanolamine dioctadec 11 enoyl n C181  (cytosol)
   Genes: Pput_4784

46. phosphatidylethanolamine transport via ABC system n C181 periplasm
   ATP [cytosol] + H2O [cytosol] + phosphatidylethanolamine dioctadec 11 enoyl n C181 [cytosol] -> ADP [cytosol] + H [cytosol] + Phosphate [cytosol] + phosphatidylethanolamine dioctadec 11 enoyl n C181 [periplasm]
   Genes: Pput_4807

47. Glyceraldehyde facilitated diffusion periplasm
   D Glyceraldehyde [periplasm] <-> D Glyceraldehyde [cytosol]
   Genes: Pput_1117

48. glycerol kinase, EC 2.7.1.30
   ATP + Glycerol -> ADP + Glycerol 3 phosphate + H  (cytosol)
   Genes: Pput_1116

49. glycerol 3 phosphate acyltransferase C120, EC 2.3.1.15
   Dodecanoyl ACP n C120ACP + Glycerol 3 phosphate -> 1 dodecanoyl sn glycerol 3 phosphate + acyl carrier protein  (cytosol)
   Genes: Pput_4203

50. glycerol 3 phosphate acyltransferase C160, EC 2.3.1.15
   Glycerol 3 phosphate + Palmitoyl ACP n C160ACP -> 1 hexadecanoyl sn glycerol 3 phosphate + acyl carrier protein  (cytosol)
   Genes: Pput_4203

51. glycerol 3 phosphate acyltransferase C161, EC 2.3.1.15
   Glycerol 3 phosphate + cis hexadec 9 enoyl acyl carrier protein n C161 -> 1 hexadec 9 enoyl sn glycerol 3 phosphate + acyl carrier protein  (cytosol)
   Genes: Pput_4203

52. glycerol 3 phosphate acyltransferase C180, EC 2.3.1.15
   Glycerol 3 phosphate + Octadecanoyl ACP n C180ACP -> 1 octadecanoyl sn glycerol 3 phosphate + acyl carrier protein  (cytosol)
   Genes: Pput_4203

53. glycerol 3 phosphate acyltransferase C181, EC 2.3.1.15
   Glycerol 3 phosphate + cis octadec 11 enoyl acyl carrier protein n C181 -> 1 octadec 11 enoyl sn glycerol 3 phosphate + acyl carrier protein  (cytosol)
   Genes: Pput_4203

54. glycerol 3 phosphate dehydrogenase FAD, EC 1.1.99.5
   Flavin adenine dinucleotide oxidized + Glycerol 3 phosphate -> Dihydroxyacetone phosphate + Flavin adenine dinucleotide reduced  (cytosol)
   Genes: Pput_1114

55. glycerol 3 phosphate dehydrogenase NADP, EC 1.1.1.94
   Glycerol 3 phosphate + Nicotinamide adenine dinucleotide phosphate <-> Dihydroxyacetone phosphate + H + Nicotinamide adenine dinucleotide phosphate reduced  (cytosol)
   Genes: Pput_1698

Genes: Pput_5272, Pput_4181, Pput_4203, Pput_1114, Pput_1698, Pput_1117, Pput_1116, Pput_4807, Pput_0555, Pput_1767, Pput_4784, Pput_2065, Pput_4541